A KEGG organism pathway
Organism: Bacillus mycoides WSBC 10204 (Prokaryotes > Bacteria > Bacilli > Bacillus) (part 3 of 8)
Derived from the reference map by orthology, which does not show that the pathway is active here.

Reaction sequence 22
(7) 5-O-(1-Carboxyvinyl)-3-phosphoshikimate <=> Chorismate. 5-O-(1-Carboxyvinyl)-3-phosphoshikimate <=> Chorismate + Orthophosphate (R01714, EC 4.2.3.5). Catalysed by chorismate synthase: aroC2 (bwei_2074), aroC1 (bwei_3476).

Reaction sequence 23
(1) D-Fructose 6-phosphate <=> D-Glucosamine 6-phosphate. L-Glutamine + D-Fructose 6-phosphate <=> L-Glutamate + D-Glucosamine 6-phosphate (R00768, EC 2.6.1.16). Catalysed by glutamine---fructose-6-phosphate transaminase (isomerizing): glmS (bwei_5570).
(2) D-Glucosamine 6-phosphate <=> alpha-D-Glucosamine 1-phosphate. alpha-D-Glucosamine 1-phosphate <=> D-Glucosamine 6-phosphate (R02060, EC 5.4.2.10). Catalysed by phosphoglucosamine mutase: glmM2 (bwei_5571).
(3) alpha-D-Glucosamine 1-phosphate <=> N-Acetyl-alpha-D-glucosamine 1-phosphate. Acetyl-CoA + alpha-D-Glucosamine 1-phosphate <=> CoA + N-Acetyl-alpha-D-glucosamine 1-phosphate (R05332, EC 2.3.1.157). Catalysed by bifunctional UDP-N-acetylglucosamine pyrophosphorylase / glucosamine-1-phosphate N-acetyltransferase: glmU (bwei_5676).
(4) N-Acetyl-alpha-D-glucosamine 1-phosphate <=> UDP-N-acetyl-alpha-D-glucosamine. UTP + N-Acetyl-alpha-D-glucosamine 1-phosphate <=> Diphosphate + UDP-N-acetyl-alpha-D-glucosamine (R00416, EC 2.7.7.23). Catalysed by bifunctional UDP-N-acetylglucosamine pyrophosphorylase / glucosamine-1-phosphate N-acetyltransferase: glmU.
(5) UDP-N-acetyl-alpha-D-glucosamine <=> UDP-N-acetyl-3-(1-carboxyvinyl)-D-glucosamine. Phosphoenolpyruvate + UDP-N-acetyl-alpha-D-glucosamine <=> UDP-N-acetyl-3-(1-carboxyvinyl)-D-glucosamine + Orthophosphate (R00660, EC 2.5.1.7). Catalysed by UDP-N-acetylglucosamine 1-carboxyvinyltransferase: murA (bwei_4444), bwei_4494.
(6) UDP-N-acetyl-3-(1-carboxyvinyl)-D-glucosamine <=> UDP-N-acetylmuramate. UDP-N-acetylmuramate + NAD+ <=> UDP-N-acetyl-3-(1-carboxyvinyl)-D-glucosamine + NADH + H+ (R03191, EC 1.3.1.98). Catalysed by UDP-N-acetylmuramate dehydrogenase: murB (bwei_1045), bwei_4691. Alternatively: UDP-N-acetylmuramate + NADP+ <=> UDP-N-acetyl-3-(1-carboxyvinyl)-D-glucosamine + NADPH + H+ (R03192, EC 1.3.1.98). Catalysed by UDP-N-acetylmuramate dehydrogenase: murB, bwei_4691.

Reaction sequence 24
(1) Chorismate <=> Anthranilate. Chorismate + Ammonia <=> Anthranilate + Pyruvate + H2O (R00985, EC 4.1.3.27). Catalysed by anthranilate synthase component I: trpE (bwei_3765); anthranilate synthase component II: trpGD (bwei_3764). Alternatively: Chorismate + L-Glutamine <=> Anthranilate + Pyruvate + L-Glutamate (R00986, EC 4.1.3.27). Catalysed by anthranilate synthase component I: trpE; anthranilate synthase component II: trpGD.
(2) Anthranilate <=> N-(5-Phospho-D-ribosyl)anthranilate. N-(5-Phospho-D-ribosyl)anthranilate + Diphosphate <=> Anthranilate + 5-Phospho-alpha-D-ribose 1-diphosphate (R01073, EC 2.4.2.18). Catalysed by anthranilate phosphoribosyltransferase: trpD (bwei_3763).
(3) N-(5-Phospho-D-ribosyl)anthranilate <=> 1-(2-Carboxyphenylamino)-1-deoxy-D-ribulose 5-phosphate (R03509, EC 5.3.1.24). Catalysed by phosphoribosylanthranilate isomerase: trpF (bwei_3761).
(4) 1-(2-Carboxyphenylamino)-1-deoxy-D-ribulose 5-phosphate <=> Indoleglycerol phosphate. 1-(2-Carboxyphenylamino)-1-deoxy-D-ribulose 5-phosphate <=> Indoleglycerol phosphate + CO2 + H2O (R03508, EC 4.1.1.48). Catalysed by indole-3-glycerol phosphate synthase: trpC (bwei_3762).
(5) Indoleglycerol phosphate <=> L-Tryptophan. L-Serine + Indoleglycerol phosphate <=> L-Tryptophan + D-Glyceraldehyde 3-phosphate + H2O (R02722, EC 4.2.1.20). Catalysed by tryptophan synthase alpha chain: trpA (bwei_3759); tryptophan synthase beta chain: trpB (bwei_3760).

Reaction sequence 25
(1) L-Glutamate <=> N-Acetyl-L-glutamate. Acetyl-CoA + L-Glutamate <=> CoA + N-Acetyl-L-glutamate (R00259, EC 2.3.1.1). Catalysed by amino-acid N-acetyltransferase: bwei_4170; glutamate N-acetyltransferase / amino-acid N-acetyltransferase: argJ (bwei_0818).
(2) N-Acetyl-L-glutamate <=> N-Acetyl-L-glutamate 5-phosphate. ATP + N-Acetyl-L-glutamate <=> ADP + N-Acetyl-L-glutamate 5-phosphate (R02649, EC 2.7.2.8). Catalysed by acetylglutamate kinase: argB (bwei_0819).
(3) N-Acetyl-L-glutamate 5-phosphate <=> N-Acetyl-L-glutamate 5-semialdehyde. N-Acetyl-L-glutamate 5-semialdehyde + Orthophosphate + NADP+ <=> N-Acetyl-L-glutamate 5-phosphate + NADPH + H+ (R03443, EC 1.2.1.38). Catalysed by N-acetyl-gamma-glutamyl-phosphate reductase: argC (bwei_0817).
(4) N-Acetyl-L-glutamate 5-semialdehyde <=> N-Acetylornithine. N-Acetylornithine + 2-Oxoglutarate <=> N-Acetyl-L-glutamate 5-semialdehyde + L-Glutamate (R02283, EC 2.6.1.11). Catalysed by acetylornithine/N-succinyldiaminopimelate aminotransferase: argD (bwei_0820), argD (bwei_2007).
(5) N-Acetylornithine <=> L-Ornithine. N-Acetylornithine + H2O <=> Acetate + L-Ornithine (R00669, EC 3.5.1.16). Catalysed by acetylornithine deacetylase: argE1 (bwei_2748). Alternatively: N-Acetylornithine + L-Glutamate <=> L-Ornithine + N-Acetyl-L-glutamate (R02282, EC 2.3.1.35). Catalysed by glutamate N-acetyltransferase / amino-acid N-acetyltransferase: argJ.

Reaction sequence 26
(1) Acetyl-CoA + Oxaloacetate <=> Citrate. Reaction R00351 (mmgD, citZ), as in step 1 of reaction sequence 2.
(2) Citrate <=> cis-Aconitate. Reaction R01325 (acnA), as in step 2 of reaction sequence 2.
(3) cis-Aconitate <=> Isocitrate. Reaction R01900 (acnA), as in step 2 of reaction sequence 2.
(4) Isocitrate <=> Glyoxylate. Isocitrate <=> Succinate + Glyoxylate (R00479, EC 4.1.3.1). Catalysed by isocitrate/methylisocitrate lyase: aceA.
(5) Acetyl-CoA + Glyoxylate <=> (S)-Malate. (S)-Malate + CoA <=> Acetyl-CoA + H2O + Glyoxylate (R00472, EC 2.3.3.9). Catalysed by malate synthase: aceB (bwei_3879).
(6) (S)-Malate <=> Oxaloacetate. Reaction R00342 (mdh3), as in step 10 of reaction sequence 2.

Reaction sequence 27
(1) L-Methionine <=> S-Adenosyl-L-methionine. Reaction R00177 (metK), as in step 1 of reaction sequence 7.
(2) S-Adenosyl-L-methionine <=> S-Adenosyl-L-homocysteine (R10404, EC 2.1.1.-). Catalysed by putative AdoMet-dependent methyltransferase: yrrT (bwei_0564).
(3) S-Adenosyl-L-homocysteine <=> S-Ribosyl-L-homocysteine. S-Adenosyl-L-homocysteine + H2O <=> S-Ribosyl-L-homocysteine + Adenine (R00194, EC 3.2.2.9). Catalysed by adenosylhomocysteine nucleosidase: bwei_0565, mtnN, bwei_2160, Phosphorylase.
(4) S-Ribosyl-L-homocysteine <=> L-Homocysteine. S-Ribosyl-L-homocysteine <=> (S)-4,5-Dihydroxypentane-2,3-dione + L-Homocysteine (R01291, EC 4.4.1.21). Catalysed by S-ribosylhomocysteine lyase: luxS (bwei_0090).
(5) L-Homocysteine <=> L-Cystathionine. O-Acetyl-L-serine + L-Homocysteine <=> L-Cystathionine + Acetate (R10305, EC 2.5.1.134). Catalysed by cystathionine beta-synthase (O-acetyl-L-serine): mccA (bwei_0566).
(6) L-Cystathionine <=> L-Cysteine. L-Cystathionine + H2O <=> L-Cysteine + Ammonia + 2-Oxobutanoate (R01001, EC 4.4.1.1). Catalysed by cystathionine gamma-lyase / homocysteine desulfhydrase: mccB (bwei_0567).

Reaction sequence 28
(1) 3-Dehydroshikimate <=> 3,4-Dihydroxybenzoate. 3-Dehydroshikimate <=> 3,4-Dihydroxybenzoate + H2O (R01627, EC 4.2.1.118). Catalysed by 3-dehydroshikimate dehydratase: asbF (bwei_3030).
(2) 3,4-Dihydroxybenzoate <=> (3,4-Dihydroxybenzoyl)adenylate. ATP + 3,4-Dihydroxybenzoate <=> Diphosphate + (3,4-Dihydroxybenzoyl)adenylate (R12576, EC 6.2.1.62). Catalysed by 3,4-dihydroxybenzoate---[aryl-carrier protein] ligase: asbC (bwei_3033).
(3) (3,4-Dihydroxybenzoyl)adenylate <=> 3,4-Dihydroxybenzoyl-[aryl-carrier protein]. (3,4-Dihydroxybenzoyl)adenylate + Aryl-carrier protein <=> AMP + 3,4-Dihydroxybenzoyl-[aryl-carrier protein] (R12577, EC 6.2.1.62). Catalysed by 3,4-dihydroxybenzoate---[aryl-carrier protein] ligase: asbC.
(4) New starting compound: Spermidine + Citrate <=> N-Citryl-spermidine. Spermidine + Citrate + ATP <=> N-Citryl-spermidine + AMP + Diphosphate (R12596, EC 6.3.2.-). Catalysed by spermidine-citrate ligase: asbA (bwei_3035).
(5) N-Citryl-spermidine <=> N8,N'8-Citryl-bis(spermidine). N-Citryl-spermidine + Spermidine + ATP <=> N8,N'8-Citryl-bis(spermidine) + AMP + Diphosphate (R12598, EC 6.3.2.-). Catalysed by 3,4-dihydroxybenzoyl-citryl-spermidine/N-citryl-spermidine--spermidine ligase: bwei_3034.
(6) N8,N'8-Citryl-bis(spermidine) <=> N1-(3,4-Dihydroxybenzoyl)-N8,N'8-citryl-bis(spermidine). N8,N'8-Citryl-bis(spermidine) + 3,4-Dihydroxybenzoyl-[aryl-carrier protein] <=> N1-(3,4-Dihydroxybenzoyl)-N8,N'8-citryl-bis(spermidine) + Aryl-carrier protein (R12600). Catalysed by petrobactin synthase: asbE (bwei_3031).
(7) From the product of step 4: N-Citryl-spermidine + 3,4-Dihydroxybenzoyl-[aryl-carrier protein] <=> N1-(3,4-Dihydroxybenzoyl)-N8-citryl spermidine. N-Citryl-spermidine + 3,4-Dihydroxybenzoyl-[aryl-carrier protein] <=> N1-(3,4-Dihydroxybenzoyl)-N8-citryl spermidine + Aryl-carrier protein (R12597). Catalysed by petrobactin synthase: asbE.
(8) N1-(3,4-Dihydroxybenzoyl)-N8-citryl spermidine <=> N1-(3,4-Dihydroxybenzoyl)-N8,N'8-citryl-bis(spermidine). N1-(3,4-Dihydroxybenzoyl)-N8-citryl spermidine + Spermidine + ATP <=> N1-(3,4-Dihydroxybenzoyl)-N8,N'8-citryl-bis(spermidine) + AMP + Diphosphate (R12599, EC 6.3.2.-). Catalysed by 3,4-dihydroxybenzoyl-citryl-spermidine/N-citryl-spermidine--spermidine ligase: bwei_3034.
(9) N1-(3,4-Dihydroxybenzoyl)-N8,N'8-citryl-bis(spermidine) <=> Petrobactin. N1-(3,4-Dihydroxybenzoyl)-N8,N'8-citryl-bis(spermidine) + 3,4-Dihydroxybenzoyl-[aryl-carrier protein] <=> Petrobactin + Aryl-carrier protein (R12601). Catalysed by petrobactin synthase: asbE.

Reaction sequence 29
(1) IMP <=> Xanthosine 5'-phosphate. IMP + NAD+ + H2O <=> Xanthosine 5'-phosphate + NADH + H+ (R01130, EC 1.1.1.205). Catalysed by IMP dehydrogenase: guaB2 (bwei_5815).
(2) Xanthosine 5'-phosphate <=> GMP. ATP + Xanthosine 5'-phosphate + Ammonia <=> AMP + Diphosphate + GMP (R01230, EC 6.3.5.2). Catalysed by GMP synthase (glutamine-hydrolysing): guaA (bwei_5810). Alternatively: ATP + Xanthosine 5'-phosphate + L-Glutamine + H2O <=> AMP + Diphosphate + GMP + L-Glutamate (R01231, EC 6.3.5.2). Catalysed by GMP synthase (glutamine-hydrolysing): guaA.
(3) GMP <=> GDP. ATP + GMP <=> ADP + GDP (R00332, EC 2.7.4.8). Catalysed by guanylate kinase: gmk (bwei_1086).
(4) GDP <=> GTP. ATP + GDP <=> ADP + GTP (R00330, EC 2.7.4.6). Catalysed by nucleoside-diphosphate kinase: ndk.

Reaction sequence 30
(1) UMP <=> UDP. ATP + UMP <=> ADP + UDP (R00158, EC 2.7.4.22). Catalysed by uridylate kinase: pyrH (bwei_1132), bwei_3227.
(2) UDP <=> UTP. ATP + UDP <=> ADP + UTP (R00156, EC 2.7.4.6). Catalysed by nucleoside-diphosphate kinase: ndk.
(3) UTP <=> CTP. ATP + UTP + Ammonia <=> ADP + Orthophosphate + CTP (R00571, EC 6.3.4.2). Catalysed by CTP synthase: pyrG (bwei_4439). Alternatively: ATP + UTP + L-Glutamine + H2O <=> ADP + Orthophosphate + CTP + L-Glutamate (R00573, EC 6.3.4.2). Catalysed by CTP synthase: pyrG.
(4) CTP <=> CDP. ATP + CDP <=> ADP + CTP (R00570, EC 2.7.4.6). Catalysed by nucleoside-diphosphate kinase: ndk.

Reaction sequence 31
(1) L-Aspartate <=> Iminoaspartate. L-Aspartate + Oxygen <=> Iminoaspartate + Hydrogen peroxide (R00481, EC 1.4.3.16). Catalysed by L-aspartate oxidase: nadB (bwei_0510).
(2) Iminoaspartate <=> Quinolinate. Quinolinate + 2 H2O + Orthophosphate <=> Iminoaspartate + Glycerone phosphate (R04292, EC 2.5.1.72). Catalysed by quinolinate synthase: nadA (bwei_0512).
(3) Quinolinate <=> Nicotinate D-ribonucleotide. Nicotinate D-ribonucleotide + Diphosphate + CO2 <=> Quinolinate + 5-Phospho-alpha-D-ribose 1-diphosphate (R03348, EC 2.4.2.19). Catalysed by nicotinate-nucleotide pyrophosphorylase (carboxylating): nadC (bwei_0511).
(4) Nicotinate D-ribonucleotide <=> Deamino-NAD+. ATP + Nicotinate D-ribonucleotide <=> Diphosphate + Deamino-NAD+ (R03005, EC 2.7.7.18). Catalysed by nicotinate-nucleotide adenylyltransferase: nadD (bwei_0603).
(5) Deamino-NAD+ <=> NAD+. ATP + Deamino-NAD+ + Ammonia <=> AMP + Diphosphate + NAD+ (R00189, EC 6.3.1.5). Catalysed by NAD+ synthase: nadE (bwei_3018).

Reaction sequence 32
(1) L-Valine <=> 3-Methyl-2-oxobutanoic acid. Reaction R01214 (ilvE), as in step 5 of reaction sequence 5.
(2) 3-Methyl-2-oxobutanoic acid <=> 2-Dehydropantoate. 5,10-Methylenetetrahydrofolate + 3-Methyl-2-oxobutanoic acid + H2O <=> Tetrahydrofolate + 2-Dehydropantoate (R01226, EC 2.1.2.11). Catalysed by 3-methyl-2-oxobutanoate hydroxymethyltransferase: panB (bwei_3451).
(3) 2-Dehydropantoate <=> (R)-Pantoate. (R)-Pantoate + NADP+ <=> 2-Dehydropantoate + NADPH + H+ (R02472, EC 1.1.1.169). Catalysed by 2-dehydropantoate 2-reductase: bwei_1034, panE (bwei_3149).
(4) New starting compound: L-Aspartate <=> beta-Alanine. L-Aspartate <=> beta-Alanine + CO2 (R00489, EC 4.1.1.11). Catalysed by aspartate 1-decarboxylase: panD (bwei_3449).
(5) (R)-Pantoate + beta-Alanine <=> Pantothenate. ATP + (R)-Pantoate + beta-Alanine <=> AMP + Diphosphate + Pantothenate (R02473, EC 6.3.2.1). Catalysed by pantoate--beta-alanine ligase: panC (bwei_3450).

Reaction sequence 33
(1) Pantothenate <=> D-4'-Phosphopantothenate. ATP + Pantothenate <=> ADP + D-4'-Phosphopantothenate (R03018, EC 2.7.1.33). Catalysed by type III pantothenate kinase: coaX (bwei_5695); type II pantothenate kinase: coaW (bwei_2124).
(2) D-4'-Phosphopantothenate <=> (R)-4'-Phosphopantothenoyl-L-cysteine. CTP + D-4'-Phosphopantothenate + L-Cysteine <=> CMP + Diphosphate + (R)-4'-Phosphopantothenoyl-L-cysteine (R04231, EC 6.3.2.5). Catalysed by phosphopantothenoylcysteine decarboxylase / phosphopantothenate---cysteine ligase: coaBC (bwei_1088).
(3) (R)-4'-Phosphopantothenoyl-L-cysteine <=> Pantetheine 4'-phosphate. (R)-4'-Phosphopantothenoyl-L-cysteine <=> Pantetheine 4'-phosphate + CO2 (R03269, EC 4.1.1.36). Catalysed by phosphopantothenoylcysteine decarboxylase / phosphopantothenate---cysteine ligase: coaBC.
(4) Pantetheine 4'-phosphate <=> Dephospho-CoA. ATP + Pantetheine 4'-phosphate <=> Diphosphate + Dephospho-CoA (R03035, EC 2.7.7.3). Catalysed by pantetheine-phosphate adenylyltransferase: coaD (bwei_1026).
(5) Dephospho-CoA <=> CoA. ATP + Dephospho-CoA <=> ADP + CoA (R00130, EC 2.7.1.24). Catalysed by dephospho-CoA kinase: coaE (bwei_0311).

Reaction sequence 34
(1) Pimeloyl-[acyl-carrier protein] <=> 8-Amino-7-oxononanoate. Pimeloyl-[acyl-carrier protein] + L-Alanine <=> 8-Amino-7-oxononanoate + Acyl-carrier protein + CO2 (R10124, EC 2.3.1.47). Catalysed by 8-amino-7-oxononanoate synthase: bioF (bwei_0831).
(2) New starting compound: Pimeloyl-CoA <=> 8-Amino-7-oxononanoate. Pimeloyl-CoA + L-Alanine <=> 8-Amino-7-oxononanoate + CoA + CO2 (R03210, EC 2.3.1.47). Catalysed by 8-amino-7-oxononanoate synthase: bioF.
(3) 8-Amino-7-oxononanoate <=> 7,8-Diaminononanoate. S-Adenosyl-L-methionine + 8-Amino-7-oxononanoate <=> S-Adenosyl-4-methylthio-2-oxobutanoate + 7,8-Diaminononanoate (R03231, EC 2.6.1.62). Catalysed by adenosylmethionine---8-amino-7-oxononanoate aminotransferase: bioA (bwei_0829).
(4) 7,8-Diaminononanoate <=> Dethiobiotin. ATP + 7,8-Diaminononanoate + CO2 <=> ADP + Orthophosphate + Dethiobiotin (R03182, EC 6.3.3.3). Catalysed by dethiobiotin synthetase: bioD (bwei_0830).
(5) Dethiobiotin <=> Biotin. Dethiobiotin + Sulfur donor + 2 S-Adenosyl-L-methionine + 2 e- + 2 H+ <=> Biotin + 2 L-Methionine + 2 5'-Deoxyadenosine (R01078, EC 2.8.1.6). Catalysed by biotin synthase: bioB (bwei_0834).

Reaction sequence 35
(1) GTP <=> (8S)-3',8-Cyclo-7,8-dihydroguanosine 5'-triphosphate. GTP + S-Adenosyl-L-methionine + Reduced acceptor <=> (8S)-3',8-Cyclo-7,8-dihydroguanosine 5'-triphosphate + 5'-Deoxyadenosine + L-Methionine + Acceptor (R09394, EC 4.1.99.22). Catalysed by GTP 3',8-cyclase: moaA (bwei_0164), bwei_2900, moaA2 (bwei_3321).
(2) (8S)-3',8-Cyclo-7,8-dihydroguanosine 5'-triphosphate <=> Precursor Z. (8S)-3',8-Cyclo-7,8-dihydroguanosine 5'-triphosphate + H2O <=> Precursor Z + Diphosphate (R11372, EC 4.6.1.17). Catalysed by cyclic pyranopterin monophosphate synthase: moaC (bwei_0166), moaC2 (bwei_3315).
(3) Precursor Z <=> Molybdopterin. Precursor Z + 2 Thiocarboxy-[sulfur-carrier protein] <=> Molybdopterin + 2 Sulfur-carrier protein (R09395, EC 2.8.1.12). Catalysed by molybdopterin synthase catalytic subunit: moaE (bwei_0169), bwei_2897, moaE2 (bwei_3317).
(4) Molybdopterin <=> Adenylated molybdopterin. ATP + Molybdopterin <=> Diphosphate + Adenylated molybdopterin (R09726, EC 2.7.7.75). Catalysed by molybdopterin adenylyltransferase: moaB (bwei_0128).
(5) Adenylated molybdopterin <=> Molybdoenzyme molybdenum cofactor. Adenylated molybdopterin + Molybdate <=> Molybdoenzyme molybdenum cofactor + AMP + H2O (R09735, EC 2.10.1.1). Catalysed by molybdopterin molybdotransferase: moeA (bwei_0167), moeA3 (bwei_2898), moeA2 (bwei_3318).

Reaction sequence 36
(1) IMP <=> N6-(1,2-Dicarboxyethyl)-AMP. GTP + IMP + L-Aspartate <=> GDP + Orthophosphate + N6-(1,2-Dicarboxyethyl)-AMP (R01135, EC 6.3.4.4). Catalysed by adenylosuccinate synthase: purA (bwei_4305).
(2) N6-(1,2-Dicarboxyethyl)-AMP <=> AMP. N6-(1,2-Dicarboxyethyl)-AMP <=> Fumarate + AMP (R01083, EC 4.3.2.2). Catalysed by adenylosuccinate lyase: purB.
(3) AMP <=> ADP. ATP + AMP <=> 2 ADP (R00127, EC 2.7.4.3). Catalysed by adenylate kinase: adk (bwei_5635).
(4) ADP <=> ATP. ATP + NDP <=> ADP + Nucleoside triphosphate (R00331, EC 2.7.4.6). Catalysed by nucleoside-diphosphate kinase: ndk.

Reaction sequence 37
(1) L-Arginine <=> Agmatine. L-Arginine <=> Agmatine + CO2 (R00566, EC 4.1.1.19). Catalysed by arginine decarboxylase: speA (bwei_0992).
(2) Agmatine <=> Putrescine. Agmatine + H2O <=> Putrescine + Urea (R01157, EC 3.5.3.11). Catalysed by agmatinase: speB (bwei_4413).
(3) New starting compound: S-Adenosyl-L-methionine <=> S-Adenosylmethioninamine. Reaction R00178 (speD), as in step 2 of reaction sequence 7.
(4) S-Adenosylmethioninamine + Putrescine <=> Spermidine. Reaction R01920 (speE), as in step 3 of reaction sequence 7.

Reaction sequence 38
(1) Tetrahydrofolate <=> 5,10-Methylenetetrahydrofolate. 5,10-Methylenetetrahydrofolate + Glycine + H2O <=> Tetrahydrofolate + L-Serine (R00945, EC 2.1.2.1). Catalysed by glycine hydroxymethyltransferase: glyA (bwei_4463).
(2) 5,10-Methylenetetrahydrofolate <=> 5,10-Methenyltetrahydrofolate. 5,10-Methylenetetrahydrofolate + NADP+ <=> 5,10-Methenyltetrahydrofolate + NADPH (R01220, EC 1.5.1.5). Catalysed by methylenetetrahydrofolate dehydrogenase (NADP+) / methenyltetrahydrofolate cyclohydrolase: folD (bwei_0756).
(3) 5,10-Methenyltetrahydrofolate <=> 10-Formyltetrahydrofolate. 5,10-Methenyltetrahydrofolate + H2O <=> 10-Formyltetrahydrofolate + H+ (R01655, EC 3.5.4.9). Catalysed by methylenetetrahydrofolate dehydrogenase (NADP+) / methenyltetrahydrofolate cyclohydrolase: folD.
(4) 10-Formyltetrahydrofolate <=> Tetrahydrofolate. Tetrahydrofolate + Formate + ATP <=> ADP + Orthophosphate + 10-Formyltetrahydrofolate (R00943, EC 6.3.4.3). Catalysed by formate--tetrahydrofolate ligase: fhs (bwei_2926).

Reaction sequence 39 (genes listed for only part of it)
(1) L-Histidine <=> Urocanate. L-Histidine <=> Urocanate + Ammonia (R01168, EC 4.3.1.3). Catalysed by histidine ammonia-lyase: hutH (bwei_1304).
(2) Urocanate <=> 4-Imidazolone-5-propanoate. 4-Imidazolone-5-propanoate <=> Urocanate + H2O (R02914, EC 4.2.1.49). Catalysed by urocanate hydratase: hutU (bwei_1305).
(3) 4-Imidazolone-5-propanoate <=> N-Formimino-L-glutamate. 4-Imidazolone-5-propanoate + H2O <=> N-Formimino-L-glutamate (R02288, EC 3.5.2.7). Catalysed by imidazolonepropionase: hutI1 (bwei_1306).
(4) N-Formimino-L-glutamate <=> N-Formyl-L-glutamate. Reaction R02286. No gene is listed for this step.
(5) N-Formyl-L-glutamate <=> L-Glutamate. Reaction R00525. No gene is listed for this step.
Alternative to steps 4-5: N-Formimino-L-glutamate <=> L-Glutamate. N-Formimino-L-glutamate + H2O <=> L-Glutamate + Formamide (R02285, EC 3.5.3.8). Catalysed by formiminoglutamase: hutG (bwei_1307).

Reaction sequence 40
(1) Glycine + Lipoylprotein <=> [Protein]-S8-aminomethyldihydrolipoyllysine + CO2 (R03425, EC 1.4.4.2). Catalysed by glycine cleavage system P protein (glycine dehydrogenase) subunit 1: gcvPA (bwei_0710); glycine cleavage system P protein (glycine dehydrogenase) subunit 2: gcvPB (bwei_0711).
(2) [Protein]-S8-aminomethyldihydrolipoyllysine + Tetrahydrofolate <=> Dihydrolipoylprotein + 5,10-Methylenetetrahydrofolate + Ammonia (R04125, EC 2.1.2.10). Catalysed by glycine cleavage system T protein (aminomethyltransferase): gcvT (bwei_0709).
(3) Dihydrolipoylprotein <=> Lipoylprotein. Dihydrolipoylprotein + NAD+ <=> Lipoylprotein + NADH + H+ (R03815, EC 1.8.1.4). Catalysed by dihydrolipoyl dehydrogenase: lpdA3, lpdA1, lpdA2.
(4) From the substrate of step 2: Glycine + Tetrahydrofolate <=> Ammonia + 5,10-Methylenetetrahydrofolate. Glycine + Tetrahydrofolate + NAD+ <=> 5,10-Methylenetetrahydrofolate + Ammonia + CO2 + NADH + H+ (R01221, EC 1.4.1.27). Catalysed by glycine cleavage system P protein (glycine dehydrogenase) subunit 1: gcvPA; glycine cleavage system P protein (glycine dehydrogenase) subunit 2: gcvPB; dihydrolipoyl dehydrogenase: lpdA3, lpdA1, lpdA2; glycine cleavage system T protein (aminomethyltransferase): gcvT; glycine cleavage system H protein: gcvH (bwei_4778).

Reaction sequence 41
(1) 3-Methyl-2-oxobutanoic acid + Acetyl-CoA <=> alpha-Isopropylmalate. alpha-Isopropylmalate + CoA <=> Acetyl-CoA + 3-Methyl-2-oxobutanoic acid + H2O (R01213, EC 2.3.3.13). Catalysed by 2-isopropylmalate synthase: leuA (bwei_3597).
(2) alpha-Isopropylmalate => (2R,3S)-3-Isopropylmalate. alpha-Isopropylmalate <=> 2-Isopropylmaleate + H2O (R03968, EC 4.2.1.33). Catalysed by 3-isopropylmalate/(R)-2-methylmalate dehydratase large subunit: leuC (bwei_3595); 3-isopropylmalate/(R)-2-methylmalate dehydratase small subunit: leuD (bwei_3594). Then: (2R,3S)-3-Isopropylmalate <=> 2-Isopropylmaleate + H2O (R04001, EC 4.2.1.33). Catalysed by 3-isopropylmalate/(R)-2-methylmalate dehydratase large subunit: leuC; 3-isopropylmalate/(R)-2-methylmalate dehydratase small subunit: leuD.
(3) (2R,3S)-3-Isopropylmalate <=> 4-Methyl-2-oxopentanoate. (2R,3S)-3-Isopropylmalate + NAD+ <=> (2S)-2-Isopropyl-3-oxosuccinate + NADH + H+ (R04426, EC 1.1.1.85). Catalysed by 3-isopropylmalate dehydrogenase: leuB (bwei_3596). Then: 4-Methyl-2-oxopentanoate + CO2 <=> (2S)-2-Isopropyl-3-oxosuccinate (R01652). Non-enzymatic.

Reaction sequence 42 (genes listed for only part of it)
(1) Acetyl-CoA <=> Malonyl-CoA. ATP + Acetyl-CoA + HCO3- <=> ADP + Orthophosphate + Malonyl-CoA (R00742, EC 6.4.1.2). Catalysed by acetyl-CoA carboxylase, biotin carboxylase subunit: accC (bwei_0753), accC (bwei_2479); acetyl-CoA carboxylase carboxyl transferase subunit alpha: accA2 (bwei_0294), accA1 (bwei_1418); acetyl-CoA carboxylase carboxyl transferase subunit beta: accD (bwei_0293); acetyl-CoA carboxylase biotin carboxyl carrier protein: accB (bwei_0752), accB (bwei_2478).
(2) Malonyl-CoA <=> Malonyl-[acyl-carrier protein]. Malonyl-CoA + Acyl-carrier protein <=> CoA + Malonyl-[acyl-carrier protein] (R01626, EC 2.3.1.39). Catalysed by [acyl-carrier-protein] S-malonyltransferase: fabD (bwei_1105).
(3) From the substrate of step 1: Acetyl-CoA <=> Acetyl-[acyl-carrier protein]. Reaction R01624. No gene is listed for this step.
(4) Acetyl-[acyl-carrier protein] + Malonyl-[acyl-carrier protein] <=> Acetoacetyl-[acp]. Reaction R04355 (fabF), as in step 1 of reaction sequence 1.
Alternative to steps 3-4: Acetyl-CoA + Malonyl-[acyl-carrier protein] <=> Acetoacetyl-[acp]. Acetyl-CoA + Malonyl-[acyl-carrier protein] <=> Acetoacetyl-[acp] + CoA + CO2 (R10707, EC 2.3.1.180). Catalysed by 3-oxoacyl-[acyl-carrier-protein] synthase III: fabH1 (bwei_3198), fabH2 (bwei_3827).

Reaction sequence 43
(1) D-Glucose 1-phosphate <=> dTDP-glucose. dTTP + D-Glucose 1-phosphate <=> Diphosphate + dTDP-glucose (R02328, EC 2.7.7.24). Catalysed by glucose-1-phosphate thymidylyltransferase: rfbA (bwei_3787).
(2) dTDP-glucose <=> dTDP-4-oxo-6-deoxy-D-glucose. dTDP-glucose <=> dTDP-4-oxo-6-deoxy-D-glucose + H2O (R06513, EC 4.2.1.46). Catalysed by dTDP-glucose 4,6-dehydratase: rfbB (bwei_3785).
(3) dTDP-4-oxo-6-deoxy-D-glucose <=> dTDP-4-dehydro-beta-L-rhamnose (R06514, EC 5.1.3.13). Catalysed by dTDP-4-dehydrorhamnose 3,5-epimerase: rfbC (bwei_3786).
(4) dTDP-4-dehydro-beta-L-rhamnose <=> dTDP-L-rhamnose. dTDP-L-rhamnose + NADP+ <=> dTDP-4-dehydro-beta-L-rhamnose + NADPH + H+ (R02777, EC 1.1.1.133). Catalysed by dTDP-4-dehydrorhamnose reductase: rfbD (bwei_3784).

Reaction sequence 44 (genes listed for only part of it)
(1) D-Glucose 1-phosphate <=> UDP-glucose. UTP + D-Glucose 1-phosphate <=> Diphosphate + UDP-glucose (R00289, EC 2.7.7.9). Catalysed by UTP--glucose-1-phosphate uridylyltransferase: galU3 (bwei_4512), galU1 (bwei_4849), galU2 (bwei_5437).
(2) UDP-glucose <=> Amylose. Reaction R00292. No gene is listed for this step.
(3) From the substrate of step 1: D-Glucose 1-phosphate <=> ADP-glucose. ATP + D-Glucose 1-phosphate <=> Diphosphate + ADP-glucose (R00948, EC 2.7.7.27). Catalysed by glucose-1-phosphate adenylyltransferase: glgC (bwei_0013), glgD (bwei_0014).
(4) ADP-glucose <=> Amylose. ADP-glucose + Amylose <=> ADP + Amylose (R02421, EC 2.4.1.21). Catalysed by starch synthase: glgA (bwei_0015).
(5) Amylose <=> Starch (R02110, EC 2.4.1.18). Catalysed by 1,4-alpha-glucan branching enzyme: glgB (bwei_0012).

Reaction sequence 45
(1) Octanoyl-[acp] <=> [Lipoyl-carrier protein E2]-N6-octanoyl-L-lysine. Octanoyl-[acp] + Lipoyl-carrier protein E2 <=> [Lipoyl-carrier protein E2]-N6-octanoyl-L-lysine + Acyl-carrier protein (R12427, EC 2.3.1.181). Catalysed by lipoyl(octanoyl) transferase: lipB (bwei_5858).
(2) [Lipoyl-carrier protein E2]-N6-octanoyl-L-lysine <=> Enzyme N6-(dihydrolipoyl)lysine. [Lipoyl-carrier protein E2]-N6-octanoyl-L-lysine + [Fe-S] cluster scaffold protein carrying a [4Fe-4S]2+ cluster + 2 S-Adenosyl-L-methionine + 2 Reduced [2Fe-2S] ferredoxin + 8 H+ <=> Enzyme N6-(dihydrolipoyl)lysine + [Fe-S] cluster scaffold protein + 2 Hydrogen sulfide + 4 Fe2+ + 2 L-Methionine + 2 5'-Deoxyadenosine + 2 Oxidized [2Fe-2S] ferredoxin (R12423, EC 2.8.1.8). Catalysed by lipoyl synthase: lipA (bwei_4797).
(3) From the substrate of step 1: Octanoyl-[acp] <=> [Glycine cleavage system H]-N6-octanoyl-L-lysine. Octanoyl-[acp] + Glycine cleavage system H <=> [Glycine cleavage system H]-N6-octanoyl-L-lysine + Acyl-carrier protein (R12428, EC 2.3.1.181). Catalysed by lipoyl(octanoyl) transferase: lipB; lipoyl(octanoyl) transferase: lipM (bwei_0727).
(4) [Glycine cleavage system H]-N6-octanoyl-L-lysine <=> Dihydrolipoylprotein. [Glycine cleavage system H]-N6-octanoyl-L-lysine + [Fe-S] cluster scaffold protein carrying a [4Fe-4S]2+ cluster + 2 S-Adenosyl-L-methionine + 2 Reduced [2Fe-2S] ferredoxin + 8 H+ <=> Dihydrolipoylprotein + [Fe-S] cluster scaffold protein + 2 Hydrogen sulfide + 4 Fe2+ + 2 L-Methionine + 2 5'-Deoxyadenosine + 2 Oxidized [2Fe-2S] ferredoxin (R12424, EC 2.8.1.8). Catalysed by lipoyl synthase: lipA.

Reaction sequence 46
(1) L-Ornithine <=> L-Glutamate 5-semialdehyde. L-Ornithine + 2-Oxoglutarate <=> L-Glutamate 5-semialdehyde + L-Glutamate (R00667, EC 2.6.1.13). Catalysed by ornithine--oxo-acid transaminase: rocD (bwei_3857).
(2) L-Glutamate 5-semialdehyde <=> (S)-1-Pyrroline-5-carboxylate. L-Glutamate 5-semialdehyde <=> (S)-1-Pyrroline-5-carboxylate + H2O (R03314). Non-enzymatic.
(3) (S)-1-Pyrroline-5-carboxylate <=> L-Proline. L-Proline + NAD+ <=> (S)-1-Pyrroline-5-carboxylate + NADH + H+ (R01248, EC 1.5.1.2). Catalysed by pyrroline-5-carboxylate reductase: bwei_0813, proC (bwei_2029), bwei_5540. Alternatively: L-Proline + NADP+ <=> (S)-1-Pyrroline-5-carboxylate + NADPH + H+ (R01251, EC 1.5.1.2). Catalysed by pyrroline-5-carboxylate reductase: bwei_0813, proC, bwei_5540.
(4) L-Proline <=> (S)-1-Pyrroline-5-carboxylate. L-Proline + Quinone <=> (S)-1-Pyrroline-5-carboxylate + Hydroquinone (R01253, EC 1.5.5.2). Catalysed by proline dehydrogenase: fadM (bwei_4756).

Reaction sequence 47
(1) 5-(2-Hydroxyethyl)-4-methylthiazole <=> 4-Methyl-5-(2-phosphooxyethyl)thiazole. ATP + 5-(2-Hydroxyethyl)-4-methylthiazole <=> ADP + 4-Methyl-5-(2-phosphooxyethyl)thiazole (R04448, EC 2.7.1.50). Catalysed by hydroxyethylthiazole kinase: thiM (bwei_5201).
(2) New starting compound: 4-Amino-5-hydroxymethyl-2-methylpyrimidine <=> 4-Amino-2-methyl-5-(phosphooxymethyl)pyrimidine. ATP + 4-Amino-5-hydroxymethyl-2-methylpyrimidine <=> ADP + 4-Amino-2-methyl-5-(phosphooxymethyl)pyrimidine (R03471, EC 2.7.1.49). Catalysed by hydroxymethylpyrimidine/phosphomethylpyrimidine kinase: thiD (bwei_4255).
(3) 4-Amino-2-methyl-5-(phosphooxymethyl)pyrimidine <=> 4-Amino-5-hydroxymethyl-2-methylpyrimidine diphosphate. ATP + 4-Amino-2-methyl-5-(phosphooxymethyl)pyrimidine <=> ADP + 4-Amino-5-hydroxymethyl-2-methylpyrimidine diphosphate (R04509, EC 2.7.4.7). Catalysed by hydroxymethylpyrimidine/phosphomethylpyrimidine kinase: thiD.
(4) 4-Amino-5-hydroxymethyl-2-methylpyrimidine diphosphate + 4-Methyl-5-(2-phosphooxyethyl)thiazole <=> Thiamin monophosphate. 4-Amino-5-hydroxymethyl-2-methylpyrimidine diphosphate + 4-Methyl-5-(2-phosphooxyethyl)thiazole <=> Diphosphate + Thiamin monophosphate (R03223, EC 2.5.1.3). Catalysed by thiamine-phosphate pyrophosphorylase: thiE (bwei_5202).

Reaction sequence 48
(1) Dimethylallyl diphosphate + Isopentenyl diphosphate <=> Geranyl diphosphate. Dimethylallyl diphosphate + Isopentenyl diphosphate <=> Diphosphate + Geranyl diphosphate (R01658, EC 2.5.1.1). Catalysed by geranylgeranyl diphosphate synthase, type II: ispA (bwei_0759).
(2) Geranyl diphosphate + Isopentenyl diphosphate <=> trans,trans-Farnesyl diphosphate. Geranyl diphosphate + Isopentenyl diphosphate <=> Diphosphate + trans,trans-Farnesyl diphosphate (R02003, EC 2.5.1.10). Catalysed by geranylgeranyl diphosphate synthase, type II: ispA.

This pathway is Metabolic pathways - Bacillus mycoides WSBC 10204.
KEGG pathway bww01100
